One subsystem of 32019.101 (emmamglass/PATHGENN), a genome-scale metabolic model of Campylobacter fetus subsp. fetus: 3 reactions and 1 gene.
The model file names no subsystems; reactions are grouped by the subsystem or pathway that their identifiers have in BiGG, VMH, KEGG or MetaCyc, so a group may be only a fragment of its pathway.
Gene identifiers with a prefix, such as xba:C7S18_18470, appear to be sequence matches in KEGG and can belong to other species.

reaction | equation | compartment | EC | gene rule | PMID
Dienelactone Hydrolase | 2-Chloro-5-methyl-cis-dienelactone + H2O ⇌ 2-Chloro-5-methylmaleylacetate + H+ | cytosol | 3.1.1.45 | xba:C7S18_18470 | -
Dienelactone Hydrolase | 3-Chloro-2-methylmaleylacetate + H+ → 3-Chloro-2-methyldienelactone + H2O | cytosol | 3.1.1.45 | xba:C7S18_18470 | -
4-Hydroxybenzaldehyde:NADP+ oxidoreductase | p-Hydroxybenzaldehyde + H2O + NADP → NADPH + 2 H+ + 4-Hydroxybenzoate | cytosol | 1.2.1.7 | - | -

Subsystem: Toluene degradation